ftINIT_iMiceBrain (BaloniLab/iMiceBrain): Linoleate metabolism
Organism: Mus musculus
9 reactions and 36 genes.

1. Microsomal Epoxide Hydrolase, EC 3.3.2.-
   H2O + 9,10-Epoxyoctadecenoic acid (9(10)-EpOME) <-> 9,10-Hydroxyoctadec-12(Z)-Enoate  (cytoplasm)
   Genes: Ephx2

2. RE3413
   4-Hydroxy-2-Nonenal <-> 3,4-Epoxynonanal  (cytoplasm)

3. RE3417C
   1-Hydroperoxy-8-Carboxyoctyl 3,4-Epoxynon-(2E)-Enyl Ether <-> 3 H+ + 3,4-Epoxynonanal + Azelaic Acid  (cytoplasm)

4. RE3420C
   1-Hydroperoxy-8-Carboxyoctyl 3,4-Epoxynon-(2E)-Enyl Ether <-> 5 H+ + 4-Oxo-2-Nonenal + Azelaic Acid  (cytoplasm)

5. RE2346
   4-Hydroperoxy-2-Nonenal <-> H2O + 4-Oxo-2-Nonenal  (cytoplasm)

6. Linoleate 13S-Lipoxygenase
   Oxygen + Linoleate -> H+ + 13-L-Hydroperoxylinoleic Acid  (cytoplasm)
   Genes: Alox15 or Alox8

7. RE3411C
   H2O + H+ + 13-L-Hydroperoxylinoleic Acid <-> 4-Hydroperoxy-2-Nonenal + Nonanoic Acid  (cytoplasm)

8. Unspecific Monooxygenase
   Oxygen + H+ + NADPH + Linoleate -> H2O + NADP+ + (9Z)-12,13-Epoxyoctadecenoic acid (12(13)-EpOME)  (cytoplasm)
   Genes: Cyp2d22 or Cyp3a41b or Cyp3a11 or Cyp3a41a or Cyp3a44 or Cyp3a16 or Cyp2c55 or Cyp2e1 or Cyp2j6 or Cyp19a1 or Cyp1b1 or Cyp2c66 or Cyp2c65 or Cyp2c38 or Cyp2c29 or Cyp2c39 or Cyp1a1 or Cyp1a2 or Cyp4b1 or Cyp2u1 or Cyp3a25 or Cyp3a13 or Cyp3a59 or Cyp3a57 or Cyp2s1 or Cyp4f40 or Cyp4f14 or Cyp4x1 or Cyp4f15 or Cyp2b10 or Cyp2f2 or Cyp2a4 or Cyp2a5

9. Microsomal Epoxide Hydrolase
   H2O + (9Z)-12,13-Epoxyoctadecenoic acid (12(13)-EpOME) <-> 12,13-Hydroxyoctadec-9(Z)-Enoate  (cytoplasm)
   Genes: Ephx2